Fructose and mannose metabolism in Lacticaseibacillus paracasei subsp. tolerans DSM 20258
Subsystem of Lactobacillus paracasei subsp. tolerans DSM 20258 (Tjmoutinho/Lactobacillus), a genome-scale metabolic model of Lacticaseibacillus paracasei subsp. tolerans DSM 20258. It holds 7 reactions and 9 genes.
The model file names no subsystems; reactions are grouped by the subsystem or pathway that their identifiers have in BiGG, VMH, KEGG or MetaCyc, so a group may be only a fragment of its pathway.

reaction | equation | compartment | EC | gene rule | PMID
ATP:6-deoxy-L-galactose 1-phosphotransferase | ATP + L-Fucose <=> ADP + H+ + L-Fucose 1-phosphate | cytosol | 2.7.1.52 | 1423830_._3_._peg_._2034 | -
ATP:D-fructose 1-phosphotransferase | ATP + D-Fructose <=> ADP + H+ + D-fructose-1-phosphate | cytosol | 2.7.1.3 | 1423830_._3_._peg_._2372 | -
ATP:D-fructose-1-phosphate 6-phosphotransferase | ATP + D-fructose-1-phosphate <=> ADP + H+ + D-fructose-1,6-bisphosphate | cytosol | 2.7.1.56 | ((1423830_._3_._peg_._1514 or 1423830_._3_._peg_._1642) and 1423830_._3_._peg_._2034) or 1423830_._3_._peg_._2675 | -
D-Fructose 1-phosphate D-glyceraldehyde-3-phosphate-lyase | D-fructose-1-phosphate <=> Glycerone-phosphate + D-Glyceraldehyde | cytosol | 4.1.2.13 | 1423830_._3_._peg_._2665 | -
L-Rhamnulose-1-phosphate lactaldehyde-lyase | L-Rhamnulose 1-phosphate <=> Glycerone-phosphate + L-Lactaldehyde | cytosol | 4.1.2.19 | 1423830_._3_._peg_._225 | -
ATP:D-glyceraldehyde 3-phosphotransferase | ATP + D-Glyceraldehyde <=> ADP + H+ + Glyceraldehyde3-phosphate | cytosol | 2.7.1.28 | 1423830_._3_._peg_._866 | -
D-Mannose 6-phosphate 1,6-phosphomutase | D-mannose-6-phosphate <=> D-Mannose1-phosphate | cytosol | 5.4.2.8 | 1423830_._3_._peg_._2012 | -